One subsystem of KBase model GCF_001514455.1, a genome-scale metabolic model of Serratia fonticola: 18 reactions and 27 genes.
The model file names no subsystems; reactions are grouped by the subsystem or pathway that their identifiers have in BiGG, VMH, KEGG or MetaCyc, so a group may be only a fragment of its pathway.

1. L-Alanine:glyoxylate aminotransferase, EC 2.6.1.44
   L-Alanine + Glyoxalate <=> Pyruvate + Glycine  (cytosol)
   Genes: AV650_RS09045
   KEGG R00369

2. (S)-1-pyrroline-5-carboxylate:NAD+ oxidoreductase, EC 1.5.1.12
   2 H2O + NAD + 1-Pyrroline-5-carboxylate <=> NADH + L-Glutamate + H+  (cytosol)
   Genes: AV650_RS19505
   KEGG R00707

3. L-glutamine:D-fructose-6-phosphate isomerase (deaminating), EC 2.6.1.16
   L-Glutamine + D-fructose-6-phosphate <=> L-Glutamate + D-Glucosamine phosphate  (cytosol)
   Genes: AV650_RS02985
   KEGG R00768

4. 4-Aminobutanoate:2-oxoglutarate aminotransferase, EC 2.6.1.19
   2-Oxoglutarate + GABA <=> L-Glutamate + 4-Oxobutanoate  (cytosol)
   Genes: AV650_RS26785
   KEGG R01648

5. L-Glutamate:ammonia ligase (ADP-forming), EC 6.3.1.2
   ATP + NH3 + L-Glutamate => ADP + Phosphate + L-Glutamine + H+  (cytosol)
   Genes: AV650_RS03230
   KEGG R00253

6. L-aspartate:L-glutamine amido-ligase (AMP-forming), EC 6.3.5.4
   H2O + ATP + L-Aspartate + L-Glutamine => PPi + AMP + L-Glutamate + 2 H+ + L-Asparagine  (cytosol)
   Genes: AV650_RS10965
   KEGG R00578

7. L-Glutamate:NADP+ oxidoreductase (deaminating), EC 1.4.1.3, 1.4.1.4
   H2O + NADP + L-Glutamate <=> NADPH + NH3 + 2-Oxoglutarate + H+  (cytosol)
   Genes: AV650_RS04400
   KEGG R00248

8. L-Aspartate:2-oxoglutarate aminotransferase, EC 2.6.1.1
   2-Oxoglutarate + L-Aspartate <=> L-Glutamate + Oxaloacetate  (cytosol)
   Genes: AV650_RS13370 and AV650_RS21760 and AV650_RS11745
   KEGG R00355

9. L-glutamate 1-carboxy-lyase (4-aminobutanoate-forming), EC 4.1.1.15
   L-Glutamate + H+ => CO2 + GABA  (cytosol)
   Genes: AV650_RS20470 and AV650_RS09395
   KEGG R00261

10. L-Glutamate:NADP+ oxidoreductase (transaminating), EC 1.4.1.13
   NADP + 2 L-Glutamate <=> NADPH + 2-Oxoglutarate + L-Glutamine + H+  (cytosol)
   Genes: AV650_RS18875 and AV650_RS00140 and AV650_RS00145 and AV650_RS26975 and AV650_RS26970
   KEGG R00114

11. L-Glutamine amidohydrolase, EC 3.5.1.2, 3.5.1.38, 6.3.5.4
   H2O + L-Glutamine => NH3 + L-Glutamate  (cytosol)
   Genes: (AV650_RS23290 and AV650_RS25835) or AV650_RS23660
   KEGG R00256

12. L-Asparagine amidohydrolase, EC 3.5.1.1, 3.5.1.38
   H2O + L-Asparagine => NH3 + L-Aspartate  (cytosol)
   Genes: AV650_RS13245
   KEGG R00485

13. L-Aspartic acid:oxygen oxidoreductase (deaminating), EC 1.4.3.16, 1.4.3.2
   H2O + O2 + L-Aspartate => NH3 + H2O2 + Oxaloacetate  (cytosol)
   Genes: AV650_RS23780
   KEGG R00357

14. L-Aspartate:ammonia ligase (AMP-forming), EC 6.3.1.1, 6.3.5.4
   ATP + NH3 + L-Aspartate => PPi + AMP + 2 H+ + L-Asparagine  (cytosol)
   Genes: AV650_RS03085
   KEGG R00483

15. L-Citrulline:L-aspartate ligase (AMP-forming), EC 6.3.4.5
   ATP + L-Aspartate + Citrulline <=> PPi + AMP + 2 H+ + L-Argininosuccinate  (cytosol)
   Genes: AV650_RS04020
   KEGG R01954

16. 2-(Nomega-L-arginino)succinate arginine-lyase (fumarate-forming), EC 4.3.2.1
   L-Argininosuccinate <=> L-Arginine + Fumarate  (cytosol)
   Genes: AV650_RS04025
   KEGG R01086

17. L-Aspartate ammonia-lyase, EC 3.5.1.38, 4.3.1.1
   L-Aspartate <=> NH3 + Fumarate  (cytosol)
   Genes: AV650_RS05465
   KEGG R00490

18. Succinate-semialdehyde:NAD+ oxidoreductase, EC 1.2.1.16, 1.2.1.24
   H2O + NAD + 4-Oxobutanoate => NADH + Succinate + 2 H+  (cytosol)
   Genes: AV650_RS11710
   KEGG R00713

Subsystem: Alanine, aspartate and glutamate metabolism